iCTH665 (maranasgroup/iCTH669): genome-scale metabolic model of an organism or community that the file does not name
File iCTH665_05_24_22.sbml in the GitHub repository maranasgroup/iCTH669.
This genome-scale model of Clostridium thermocellum is built upon the genome-scale model iCBI665 presented in:
Title: Development of a Genome-Scale Metabolic Model of Clostridium thermocellum and Its Applications for Integration of Multi-Omics Datasets and Computational Strain Design
Authors: Garcia, Sergio; Thompson, R. Adam; Giannone, Richard J.; Dash, Satyakam; Maranas, Costas D.; and Trinh, Cong T.
Journal: Fronteirs in Bioengineering and Biotechnology
This new model is named iCTH664, as indicated above.
KEGG genome identifier: T01933
KEGG genome name: Hungateiclostridium thermocellum DSM 1313 (Clostridium thermocellum DSM 1313)
NCBI genome accession: NC_017304

The model has 904 reactions, 835 metabolites and 668 genes. Metabolites by compartment: cytosol 759, extracellular space 76.
The model file names no subsystems; reactions are grouped by the subsystem or pathway that their identifiers have in BiGG, VMH, KEGG or MetaCyc, so a group may be only a fragment of its pathway.

Subsystems (reactions, genes):
- Exchange and demand reactions: 79, 0
- Reactions with no subsystem: 67, 123
- Cofactor and Prosthetic Group Biosynthesis: 65, 77
- Nucleotide Salvage Pathway: 61, 32
- Transport: 56, 82
- Cell Envelope Biosynthesis: 46, 34
- Alternate Carbon Metabolism: 30, 28
- Arginine and proline metabolism: 24, 26
- Pyrimidine metabolism: 20, 10
- tRNA charging: 20, 21
- Purine and Pyrimidine Biosynthesis: 17, 18
- Glycolysis / Gluconeogenesis: 16, 21
- Histidine metabolism: 14, 15
- Tyrosine, Tryptophan, and Phenylalanine Metabolism: 13, 18
- Valine, leucine, and isoleucine metabolism: 12, 12
- Cysteine Metabolism: 11, 14
- Membrane Lipid Metabolism: 11, 7
- Methionine Metabolism: 10, 11
- Phenylalanine, tyrosine and tryptophan biosynthesis: 10, 12
- Biotin metabolism: 10, 6
- Transport, extracellular: 8, 15
- Pyruvate metabolism: 8, 7
- Folate biosynthesis: 8, 4
- Threonine and Lysine Metabolism: 8, 11
- Folate Metabolism: 8, 7
- ATP-driven transport: 8, 7
- Purine metabolism: 7, 8
- Fructose and mannose metabolism: 7, 7
- Valine, leucine and isoleucine biosynthesis: 7, 7
- Limonene and pinene degradation: 7, 8
- Amino sugar and nucleotide sugar metabolism: 6, 7
- Fatty acid biosynthesis: 6, 10
- Naphthalene degradation: 6, 4
- Glutamate metabolism: 5, 21
- Citric Acid Cycle: 5, 7
- Alanine and Aspartate Metabolism: 5, 12
- Glycine, serine and threonine metabolism: 5, 8
- Pantothenate and CoA biosynthesis: 5, 4
- One carbon pool by folate: 5, 4
- Pentose phosphate pathway: 5, 7
- Phenylalanine metabolism: 5, 4
- Nicotinate and nicotinamide metabolism: 5, 3
- Peptidoglycan biosynthesis: 5, 2
- Complex Alcohol Metabolism: 5, 2
- NAD Metabolism: 4, 5
- Glycine and Serine Metabolism: 4, 5
- Aminosugar metabolism: 4, 9
- Glycerophospholipid metabolism: 4, 3
- Propanoate metabolism: 4, 11
- Butanoate metabolism: 4, 7
- Amino Acid Metabolism: 4, 6
- Lysine biosynthesis: 4, 4
- Valine, leucine and isoleucine degradation: 4, 2
- Peptidoglycan Metabolism: 4, 6
- Biosynthesis of steroids: 4, 5
- Central Metabolism: 3, 15
- Citrate cycle (TCA cycle): 3, 4
- Galactose metabolism: 3, 3
- Thiamine metabolism: 3, 3
- Glycerolipid metabolism: 3, 2
- Cysteine and methionine metabolism: 3, 3
- Terpenoid backbone biosynthesis: 3, 4
- Drug metabolism - other enzymes: 3, 3
- Anaplerotic Reactions: 2, 2
- Nucleotides: 2, 3
- Pentose and glucuronate interconversions: 2, 2
- Energy Metabolism: 2, 2
- Tryptophan metabolism: 2, 1
- Porphyrin and chlorophyll metabolism: 2, 2
- Riboflavin metabolism: 2, 2
- Benzoate degradation: 2, 3
- Aminobenzoate degradation: 2, 5
- Vitamins and Cofactor Biosynthesis: 2, 1
- Tropane, piperidine and pyridine alkaloid biosynthesis: 2, 5
- Bisphenol degradation: 2, 4
- Cofactor biosynthesis: Thiamine (B1): 2, 4
- Lipopolysaccharide Biosynthesis / Recycling: 2, 1
- Methanogenesis: 2, 3
- Starch and sucrose metabolism: 2, 1
- Glycolysis / Gluconeogenesis;Alanine and aspartate metabolism: 1, 3
- Aminosugars metabolism: 1, 1
- UREA CYCLE: 1, 3
- Nitrite metabolism: 1, 1
- Alanine, aspartate and glutamate metabolism: 1, 1
- Nucleotide Metabolism: 1, 1
- Glyoxylate Metabolism: 1, 1
- superpathway of L-methionine biosynthesis (by sulfhydrylation): 1, 0
- Sulfur metabolism: 1, 2
- Cellulose Metabolism: 1, 1
- Methionine and cysteine metabolism: 1, 1
- N-Glycan biosynthesis: 1, 3
- Methylglyoxal Metabolism: 1, 1
- Zeatin biosynthesis: 1, 1
- Fatty acid activation: 1, 1
- Glycine, serine and threonine metabolism;Lysine biosynthesis: 1, 2
- Murein Biosynthesis: 1, 2
- Pyrimidine Biosynthesis: 1, 2
- Glyoxylate and dicarboxylate metabolism: 1, 1
- Urea cycle and metabolism of amino groups: 1, 1
- Oxidative Phosphorylation: 1, 2
- Cholesterol metabolism: 1, 1
- L-lysine biosynthesis I: 1, 1
- Urea cycle/amino group metabolism: 1, 1
- Carbohydrate Metabolism: 1, 0
- Cofactor and Prosthetic Group Biosynthesis, Pantothenate and CoA Biosynthesis: 1, 1
- Penicillin and cephalosporin biosynthesis: 1, 1
- Energy Production and Conversion: 1, 2
- Lysine degradation: 1, 1
- Sphingolipid metabolism: 1, 1
- Purine metabolism (De novo): 1, 1
- CoA Biosynthesis: 1, 1
- Tetrahydrobiopterin: 1, 1
- gallate degradation II: 1, 3
- lactose degradation II: 1, 1
- Tyrosine metabolism: 1, 1
- Cyanoamino acid metabolism: 1, 3
- Stilbene, coumarine and lignin biosynthesis: 1, 3
- Respiration: 1, 2
- Cofactor biosynthesis: Vitamin B6: 1, 1
- Vitamin B12 metabolism: 1, 1
- Phenylpropanoid biosynthesis: 1, 1
- Caprolactam degradation: 1, 4
- thiazole biosynthesis II (aerobic bacteria): 1, 1
- molybdenum cofactor biosynthesis: 1, 1
- Fatty acid synthesis: 1, 2
- Geraniol degradation: 1, 1
- ribose phosphorylation: 1, 1
- Methane metabolism: 1, 1
- Hydrogen production: 1, 8
- iron reduction and absorption: 1, 0
- Aromatic Compounds Degradation, Phenylacetyl CoA Catabolom: 1, 0
- Biosynthesis of unsaturated fatty acids: 1, 0
- Teichoic acid biosynthesis: 1, 0
- Biomass and maintenance functions: 1, 4
- sedoheptulose bisphosphate bypass: 1, 1
- Alternate Carbon and Nitrogen source, D Amino acids Metabolism: 1, 0
- Redox Metabolism: 1, 0
- Cofactor biosynthesis: Biotin biosynthesis: 1, 2
- beta-alanine biosynthesis II: 1, 1
- (aminomethyl)phosphonate degradation: 1, 1
- Transport of unknown mechanism: 1, 1
- Exchange Flux: 1, 0

Biomass reaction C. therm biomass objective function for cellulose grown cultures, protein content: 0.467783 L Alanyl tRNA c + 0.145908 L Arginyl tRNA c + 0.195193 Asn tRNAAsn c + 0.26154 L Aspartyl tRNAAsp c + 0.0594773 L Cysteinyl tRNACys c + 0.311982 L Glutamyl tRNA Glu c + 0.105122 Gln tRNAGln c + 0.60835 Glycyl tRNAGly c + 0.0546745 L Histidyl tRNAHis c + 0.392866 L Isoleucyl tRNAIle c + 0.400734 L Leucyl tRNA c + 0.374779 L Lysine tRNA Lys c + 0.100388 L Methionyl tRNA c + 0.151182 L Phenylalanyl tRNAPhe c + 0.182683 L Prolyl tRNAPro c + 0.358621 L Seryl tRNASer c + 0.26109 L Threonyl tRNAThr c + 0.0250222 L Tryptophanyl tRNATrp c + 0.136086 L Tyrosyl tRNATyr c + 0.375451 L Valyl tRNAVal c => biomass sub-pseudometabolite, protein component + 0.467783 tRNAAla_c + 0.145908 tRNAArg_c + 0.195193 tRNAAsn_c + 0.26154 tRNAAsp_c + 0.0594773 tRNACys_c + 0.311982 tRNA Glu c + 0.105122 tRNAGln_c + 0.60835 tRNAGly_c + 0.0546745 tRNAHis_c + 0.392866 tRNAIle_c + 0.400734 tRNALeu_c + 0.374779 tRNALys_c + 0.100388 tRNAMet_c + 0.151182 tRNAPhe_c + 0.182683 tRNAPro_c + 0.358621 tRNASer_c + 0.26109 tRNAThr_c + 0.0250222 tRNATrp_c + 0.136086 tRNATyr_c + 0.375451 tRNAVal_c

Biomass reaction C. therm biomass objective function for cellulose grown cultures, neucleic acid synthesis: 0.0269389 dATP_c + 0.0160814 dCTP_c + 0.0141142 dGTP_c + 0.0277426 TTP_c + 0.0422611 CTP_c + 0.0371285 GTP_c + 0.0658497 UTP_c + 0.23861 H2O_c + 0.299626 ATP_c => 0.26339 AMP_c + 0.502 H plus c + 0.502 PPi_c + biomass sub-pseudometabolite, neucleic acid component